# Limonene and pinene degradation - Sulfitobacter sp. TCYB15
KEGG pathway suly00903
Organism: Sulfitobacter sp. TCYB15 (Prokaryotes > Bacteria > Alphaproteobacteria > Sulfitobacter)
The steps and any description are KEGG's general ones. This genome's genes are matched to them by orthology.
Only part of this genome's gene assignments is listed here.
Class: Metabolism > Metabolism of terpenoids and polyketides

## Reactions
* Perillyl aldehyde => Perillic acid. Perillyl aldehyde + H2O + NAD+ <=> Perillic acid + NADH + H+ (R06366, EC 1.2.1.3). Catalysed by aldehyde dehydrogenase (NAD+): ABM428_15890.
